One subsystem of 1249655.3 (emmamglass/Bacterial_Pathogens_GENRE_Database), a genome-scale metabolic model of Ehrlichia chaffeensis str. Saint Vincent: 6 reactions and 10 genes.
The model file names no subsystems; reactions are grouped by the subsystem or pathway that their identifiers have in BiGG, VMH, KEGG or MetaCyc, so a group may be only a fragment of its pathway.
Gene identifiers with a prefix, such as sali:L593_11230, appear to be sequence matches in KEGG and can belong to other species.

1. Hydrogen selenide:NADP+ oxidoreductase, EC 1.8.1.-, 1.8.1.9
   3 NADPH + Selenite + 4 H+ <-> 3 H2O + 3 NADP + Selenide  (cytosol)
   Genes: sali:L593_11230 or ech:ECH_0649 or mkn:MKAN_27165 or ech:ECH_0735

2. L-Selenocysteine Selenide-Lyase (L-Alanine-Forming), EC 4.4.1.16
   Selenocysteine + AH2 <-> L-Alanine + Selenide + A  (cytosol)

3. methaneselenol:NADP+ oxidoreductase, EC 1.8.1.9
   Methylselenic acid + 2 NADPH + 3 H+ <-> Methaneselenol + 2 H2O + 2 NADP  (cytosol)
   Genes: sali:L593_11230 or ech:ECH_0649 or mkn:MKAN_27165 or ech:ECH_0735

4. ATP:selenate adenylyltransferase, EC 2.7.7.4
   Selenate + ATP <-> PPi + Adenylylselenate  (cytosol)
   Genes: star:G3545_22785 or talb:FTW19_00855 or rpe:RPE_1761 or cdq:BOQ54_18705

5. 5-methyltetrahydropteroyltri-L-glutamate:L-selenohomocysteine Se-methyltransferase, EC 2.1.1.13, 2.1.1.14
   5-Methyltetrahydropteroyltri-L-glutamate + Selenohomocysteine <-> Tetrahydropteroyltri-L-glutamate + Selenomethionine  (cytosol)
   Genes: daa:AKL17_2636

6. Selenomethionine:tRNAMet ligase (AMP-forming), EC 6.1.1.10
   Selenomethionine + ATP + 2 H+ + tRNA(Met) <-> Selenomethionyl-tRNA(Met) + PPi + AMP  (cytosol)
   Genes: ech:ECH_1000

Genes: sali:L593_11230, ech:ECH_0649, mkn:MKAN_27165, ech:ECH_0735, ech:ECH_1000, star:G3545_22785, talb:FTW19_00855, rpe:RPE_1761, cdq:BOQ54_18705, daa:AKL17_2636

Subsystem: Selenocompound metabolism